One subsystem of Andres (Talon-Jost/SynCom), a genome-scale metabolic model of an organism or community that the file does not name: 27 reactions and 3 genes.

1. Adenosine 5'-monophosphate phosphohydrolase, EC 3.1.3.5
   H2O + AMP → Phosphate + Adenosine  (cytosol)
   Genes: gnl_DSMZ_unitig_0_quiver_consensus_1357004_1357747

2. Adenosine:phosphate alpha-D-ribosyltransferase, EC 2.4.2.1
   Phosphate + Adenosine ⇌ Adenine + Ribose 1-phosphate  (cytosol)
   Genes: gnl_DSMZ_unitig_0_quiver_consensus_6061072_6060356

3. Deoxyadenosine:orthophosphate ribosyltransferase, EC 2.4.2.1
   Phosphate + Deoxyadenosine ⇌ Adenine + deoxyribose-1-phosphate  (cytosol)
   Genes: gnl_DSMZ_unitig_0_quiver_consensus_6061072_6060356

4. Deoxyguanosine:orthophosphate ribosyltransferase, EC 2.4.2.1
   Phosphate + Deoxyguanosine ⇌ Guanine + deoxyribose-1-phosphate  (cytosol)
   Genes: gnl_DSMZ_unitig_0_quiver_consensus_6061072_6060356

5. Guanine aminohydrolase, EC 3.5.4.3
   H2O + H+ + Guanine → NH3 + XAN  (cytosol)
   Genes: gnl_DSMZ_unitig_0_quiver_consensus_2059684_2058377

6. guanosine:phosphate alpha-D-ribosyltransferase, EC 2.4.2.1
   Phosphate + Guanosine ⇌ Ribose 1-phosphate + Guanine  (cytosol)
   Genes: gnl_DSMZ_unitig_0_quiver_consensus_6061072_6060356

7. inosine:phosphate alpha-D-ribosyltransferase, EC 2.4.2.1
   Phosphate + Inosine ⇌ Ribose 1-phosphate + HYXN  (cytosol)
   Genes: gnl_DSMZ_unitig_0_quiver_consensus_6061072_6060356

8. Deoxyinosine:orthophosphate ribosyltransferase, EC 2.4.2.1
   Phosphate + Deoxyinosine ⇌ HYXN + deoxyribose-1-phosphate  (cytosol)
   Genes: gnl_DSMZ_unitig_0_quiver_consensus_6061072_6060356

9. deoxyuridine:orthophosphate 2-deoxy-D-ribosyltransferase, EC 2.4.2.1
   Phosphate + Deoxyuridine ⇌ Uracil + deoxyribose-1-phosphate  (cytosol)
   Genes: gnl_DSMZ_unitig_0_quiver_consensus_6061072_6060356

10. purine-nucleoside:phosphate ribosyltransferase, EC 2.4.2.1
   Phosphate + Nebularine ⇌ Ribose 1-phosphate + Purine  (cytosol)
   Genes: gnl_DSMZ_unitig_0_quiver_consensus_6061072_6060356

11. Cytidine-5'-monophosphate phosphohydrolase, EC 3.1.3.5
   H2O + CMP → Phosphate + Cytidine  (cytosol)
   Genes: gnl_DSMZ_unitig_0_quiver_consensus_1357004_1357747

12. Uridine 5'-monophosphate phosphohydrolase, EC 3.1.3.5
   H2O + UMP → Phosphate + Uridine  (cytosol)
   Genes: gnl_DSMZ_unitig_0_quiver_consensus_1357004_1357747

13. Inosine 5'-monophosphate phosphohydrolase, EC 3.1.3.5
   H2O + IMP → Phosphate + Inosine  (cytosol)
   Genes: gnl_DSMZ_unitig_0_quiver_consensus_1357004_1357747

14. Guanosine 5'-monophosphate phosphohydrolase, EC 3.1.3.5
   H2O + GMP → Phosphate + Guanosine  (cytosol)
   Genes: gnl_DSMZ_unitig_0_quiver_consensus_1357004_1357747

15. Thymidylate 5'-phosphohydrolase, EC 3.1.3.5
   H2O + dTMP → Phosphate + Thymidine  (cytosol)
   Genes: gnl_DSMZ_unitig_0_quiver_consensus_1357004_1357747

16. 2'-Deoxycytidine 5'-monophosphate phosphohydrolase, EC 3.1.3.5
   H2O + dCMP → Phosphate + Deoxycytidine  (cytosol)
   Genes: gnl_DSMZ_unitig_0_quiver_consensus_1357004_1357747

17. 2'-Deoxyguanosine 5'-monophosphate phosphohydrolase, EC 3.1.3.5
   H2O + dGMP → Phosphate + Deoxyguanosine  (cytosol)
   Genes: gnl_DSMZ_unitig_0_quiver_consensus_1357004_1357747

18. 2'-Deoxyadenosine 5'-monophosphate phosphohydrolase, EC 3.1.3.5
   H2O + dAMP → Phosphate + Deoxyadenosine  (cytosol)
   Genes: gnl_DSMZ_unitig_0_quiver_consensus_1357004_1357747

19. 2'-Deoxyuridine 5'-monophosphate phosphohydrolase, EC 3.1.3.5
   H2O + dUMP → Phosphate + Deoxyuridine  (cytosol)
   Genes: gnl_DSMZ_unitig_0_quiver_consensus_1357004_1357747

20. Nicotinamide ribonucleotide phosphohydrolase, EC 3.1.3.5
   H2O + Nicotinamide ribonucleotide → Phosphate + N-Ribosylnicotinamide  (cytosol)
   Genes: gnl_DSMZ_unitig_0_quiver_consensus_1357004_1357747

21. N-Ribosylnicotinamide:orthophosphate ribosyltransferase, EC 2.4.2.1
   Phosphate + N-Ribosylnicotinamide → H+ + Ribose 1-phosphate + Nicotinamide  (cytosol)
   Genes: gnl_DSMZ_unitig_0_quiver_consensus_6061072_6060356

22. Xanthosine 5'-phosphate phosphohydrolase, EC 3.1.3.5
   H2O + XMP → Phosphate + Xanthosine  (cytosol)
   Genes: gnl_DSMZ_unitig_0_quiver_consensus_1357004_1357747

23. Xanthosine:orthophosphate ribosyltransferase, EC 2.4.2.1
   Phosphate + Xanthosine → Ribose 1-phosphate + XAN  (cytosol)
   Genes: gnl_DSMZ_unitig_0_quiver_consensus_6061072_6060356

24. Nicotinate D-ribonucleotide phosphohydrolase, EC 3.1.3.5
   H2O + Nicotinate ribonucleotide → Phosphate + Nicotinate D-ribonucleoside  (cytosol)
   Genes: gnl_DSMZ_unitig_0_quiver_consensus_1357004_1357747

25. Nicotinate D-ribonucleoside:orthophosphate ribosyltransferase, EC 2.4.2.1
   Phosphate + Nicotinate D-ribonucleoside → H+ + Ribose 1-phosphate + Niacin  (cytosol)
   Genes: gnl_DSMZ_unitig_0_quiver_consensus_6061072_6060356

26. 5'-ribonucleotide phosphohydrolase, EC 3.1.3.5
   H2O + 5'-Ribonucleotide → Phosphate + H+ + Ribonucleoside  (cytosol)
   Genes: gnl_DSMZ_unitig_0_quiver_consensus_1357004_1357747

27. 5'-nucleotidase (dIMP), EC 3.1.3.5
   H2O + dIMP → Phosphate + Deoxyinosine  (cytosol)
   Genes: gnl_DSMZ_unitig_0_quiver_consensus_1357004_1357747

Subsystem: guanosine nucleotides degradation III